SRR9274765.asm1 (Gibbons-Lab/2021_microbiome_course_data): Energy Production and Conversion
Organism: an organism or community that the file does not name
5 reactions and 4 genes.
The model file names no subsystems; reactions are grouped by the subsystem or pathway that their identifiers have in BiGG, VMH, KEGG or MetaCyc, so a group may be only a fragment of its pathway.

1. Acetyl-CoA synthetase
   Acetate + ATP + CoA → Acetyl-CoA + AMP + Diphosphate  (cytosol)
   Genes: k141_116_45

2. Isocitrate:NADP+ oxidoreductase (decarboxylating)
   Isocitrate + NADP+ ⇌ H+ + NADPH + Oxalosuccinate  (cytosol)
   Genes: k141_176_32

3. Oxalosuccinate carboxy-lyase (2-oxoglutarate-forming)
   H+ + Oxalosuccinate → 2-Oxoglutarate + CO2  (cytosol)
   Genes: k141_176_32

4. Phosphofructokinase (s7p)
   ATP + Sedoheptulose 7-phosphate → ADP + Sedoheptulose 1,7-bisphosphate + H+  (cytosol)
   Genes: k141_176_7

5. Succinate dehydrogenase dehydrogenase (menaquinone 8 as acceptor)
   FAD + 2 H+ + Menaquinone 7 + Succinate → FADH2 + Fumarate + Menaquinol 7  (cytosol)
   Genes: k141_53_12

Genes: k141_116_45, k141_176_32, k141_176_7, k141_53_12